D-Arginine and D-ornithine metabolism in Spiroplasma sabaudiense Ar-1343
Subsystem of KBase model GCF_000565215.1, a genome-scale metabolic model of Spiroplasma sabaudiense Ar-1343. It holds 3 reactions.
The model file names no subsystems; reactions are grouped by the subsystem or pathway that their identifiers have in BiGG, VMH, KEGG or MetaCyc, so a group may be only a fragment of its pathway.

1. D-threo-2,4-diaminopentanoate:NAD+ oxidoreductase (deaminating) (rxn02930_c0), EC 1.4.1.12
   NADH + NH3 + H+ + 2-Amino-4-oxopentanoate => H2O + NAD + 2,4-Diaminopentanoate  (cytosol)

2. D-Ornithine 4,5-aminomutase (rxn01780_c0), EC 5.4.3.5
   2,4-Diaminopentanoate => D-Ornithine  (cytosol)

3. ornithine racemase (rxn00472_c0), EC 5.1.1.10, 5.1.1.12, 5.1.1.9
   D-Ornithine => Ornithine  (cytosol)